A KEGG organism pathway
Organism: Borreliella burgdorferi B31 (Prokaryotes > Bacteria > Spirochaetota > Borreliella)
The steps and any description are KEGG's general ones. This genome's genes are matched to them by orthology.

[Reactions]
meso-2,6-Diaminoheptanedioate => UDP-N-acetylmuramoyl-L-alanyl-gamma-D-glutamyl-meso-2,6-diaminopimelate. ATP + UDP-N-acetylmuramoyl-L-alanyl-D-glutamate + meso-2,6-Diaminoheptanedioate <=> ADP + Orthophosphate + UDP-N-acetylmuramoyl-L-alanyl-gamma-D-glutamyl-meso-2,6-diaminopimelate (R02788, EC 6.3.2.13). Catalysed by UDP-N-acetylmuramoyl-L-alanyl-D-glutamate--2,6-diaminopimelate ligase: BB_0201.
UDP-N-acetylmuramoyl-L-alanyl-gamma-D-glutamyl-meso-2,6-diaminopimelate => UDP-N-acetylmuramoyl-L-alanyl-D-glutamyl-6-carboxy-L-lysyl-D-alanyl-D-alanine. ATP + UDP-N-acetylmuramoyl-L-alanyl-gamma-D-glutamyl-meso-2,6-diaminopimelate + D-Alanyl-D-alanine <=> ADP + Orthophosphate + UDP-N-acetylmuramoyl-L-alanyl-D-glutamyl-6-carboxy-L-lysyl-D-alanyl-D-alanine (R04617, EC 6.3.2.10). Catalysed by UDP-N-acetylmuramoyl-tripeptide--D-alanyl-D-alanine ligase: BB_0304.

This pathway is Lysine biosynthesis - Borreliella burgdorferi B31.
KEGG pathway bbu00300
Class: Metabolism > Amino acid metabolism
